Cardiolipin Biosynthesis CL(22:6(4Z,7Z,10Z,13Z,16Z,19Z)/18:2(9Z,12Z)/18:2(9Z,12Z)/18:0) (SMP0705943)

Organism: Rattus norvegicus
Category: Metabolite Pathway / Metabolic

Summary:
Cardiolipin (CL) is an important component of the inner mitochondrial membrane where it constitutes about 20% of the total lipid composition. It is essential for the optimal function of numerous enzymes that are involved in mitochondrial energy metabolism (Wikipedia). Cardiolipin biosynthesis occurs mainly in the mitochondria, but there also exists an alternative synthesis route for CDP-diacylglycerol that takes place in the endoplasmic reticulum. This second route may supplement this pathway. All membrane-localized enzymes are coloured dark green in the image. First, dihydroxyacetone phosphate (or glycerone phosphate) from glycolysis is used by the cytosolic enzyme glycerol-3-phosphate dehydrogenase [NAD(+)] to synthesize sn-glycerol 3-phosphate. Second, the mitochondrial outer membrane enzyme glycerol-3-phosphate acyltransferase esterifies an acyl-group to the sn-1 position of sn-glycerol 3-phosphate to form 1-acyl-sn-glycerol 3-phosphate (lysophosphatidic acid or LPA). Third, the enzyme 1-acyl-sn-glycerol-3-phosphate acyltransferase converts LPA into phosphatidic acid (PA or 1,2-diacyl-sn-glycerol 3-phosphate) by esterifying an acyl-group to the sn-2 position of the glycerol backbone. PA is then transferred to the inner mitochondrial membrane to continue cardiolipin synthesis. Fourth, magnesium-dependent phosphatidate cytidylyltransferase catalyzes the conversion of PA into CDP-diacylglycerol. Fifth, CDP-diacylglycerol--glycerol-3-phosphate 3-phosphatidyltransferase synthesizes phosphatidylglycerophosphate (PGP). Sixth, phosphatidylglycerophosphatase and protein-tyrosine phosphatase dephosphorylates PGP to form phosphatidylglycerol (PG). Last, cardiolipin synthase catalyzes the synthesis of cardiolipin by transferring a phosphatidyl group from a second CDP-diacylglycerol to PG. It requires a divalent metal cation cofactor.

References:
PMID 15057822, PMID 22673903, PMID 15489334, PMID 15632090